"Cysteine Metabolism" in an organism or community that the file does not name
Subsystem of iPfu, Genome-scale metabolic model of Pyrococcus furiosus Strain DSM 3638 (zhanglab/GEM-iPfu), a genome-scale metabolic model of an organism or community that the file does not name. It holds 4 reactions and 3 genes.

- ATP + Adenosine 5'-phosphosulfate ⇌ ADP + 3'-Phosphoadenylyl sulfate in the cytosol. ATP:adenylylsulfate 3-phosphotransferase (EC 2.7.1.25), encoded by PF1145.
- 3'-Phosphoadenylyl sulfate + Reduced thioredoxin ⇌ Adenosine 3',5'-bisphosphate + Sulfite + Oxidized thioredoxin in the cytosol. adenosine 3,5-bisphosphate,sulfite:oxidized-thioredoxin oxidoreductase (3-phosphoadenosine-5-phosphosulfate -forming) (EC 1.8.4.8), encoded by PF1952.
- ATP + L-Cysteine (Cys-L) + tRNA(Cys) ⇌ Diphosphate + AMP + L-Cysteinyl-tRNA(Cys) in the cytosol. L-Cysteine:tRNA(Cys) ligase (AMP-forming) (EC 6.1.1.16), encoded by PF1024.
- Coenzyme A (CoA) + 2 Oxidized ferredoxin (2[4Fe-4S]) (Fdox) + Mercaptopyruvate ⇌ CO2 + 2 Proton (H+) + 2 Reduced ferredoxin (2[4Fe-4S]) (Fdred) + Thioglycolyl-CoA in the cytosol. 3-Mercaptopyruvate ferredoxin oxidoreductase, no gene assigned. PMID 24163338.

Genes: PF1145, PF1952, PF1024